A KEGG organism pathway
Organism: Proteus mirabilis HI4320 (Prokaryotes > Bacteria > Enterobacteria > Proteus)
Projected from a reference pathway through KEGG orthologs, so not all of it need apply to this organism.

Interactions and regulation (reference wiring, genes placed by orthology)
* Key: -> activation, -| inhibition, => induced expression, =| repressed expression, --- binding, -+- dissociation, ..> indirect effect, -/- lost interaction, ... state change.
* ptsI -> hpr (phosphorylation)
* hpr -> the complex of crr + ptsG; nagE; the complex of PMI2982 [malX] + crr; PMI3515 [scrA]; PMI2226 [bglF]; crr; the complex of treB + crr; the complex of chbC + chbB + chbA; the complex of agaV + agaD + agaW + agaF; agaF; the complex of PMI1775 [ulaA] + PMI1777 [ulaC] + PMI1776 [ulaB] (phosphorylation)
* The complex of crr + ptsG is linked to D-Glucose 6-phosphate (relation type not given)
* nagE is linked to N-Acetyl-D-glucosamine 6-phosphate (relation type not given)
* The complex of PMI2982 [malX] + crr is linked to Maltose 6'-phosphate/D-Glucose 6-phosphate (relation type not given)
* PMI2226 [bglF] is linked to Arbutin 6-phosphate/Salicin 6-phosphate (relation type not given)
* PMI3515 [scrA] is linked to Sucrose 6-phosphate (relation type not given)
* crr is linked to Arbutin 6-phosphate/Salicin 6-phosphate/6-Phospho-beta-D-glucosyl-(1,4)-D-glucose (relation type not given)
* agaF is linked to D-Galactosamine 6-phosphate (relation type not given)
* The complex of agaV + agaD + agaW + agaF is linked to N-Acetyl-D-galactosamine 6-phosphate (relation type not given)
* crr is linked to N-Acetylmuramic acid 6-phosphate (relation type not given)
* The complex of treB + crr is linked to alpha,alpha'-Trehalose 6-phosphate (relation type not given)
* The complex of PMI1775 [ulaA] + PMI1777 [ulaC] + PMI1776 [ulaB] is linked to L-Ascorbate 6-phosphate (relation type not given)
* The complex of chbC + chbB + chbA is linked to N,N'-Diacetylchitobiose 6'-phosphate/6-Phospho-beta-D-glucosyl-(1,4)-D-glucose (relation type not given)
* D-Glucose is linked to the complex of crr + ptsG (relation type not given)
* fruK is linked to beta-D-Fructose 1,6-bisphosphate (relation type not given)
* N-Acetyl-D-glucosamine is linked to nagE (relation type not given)
* Maltose/D-Glucose is linked to the complex of PMI2982 [malX] + crr (relation type not given)
* ptsP -> ptsO (phosphorylation)
* ptsO -> ptsN (phosphorylation)
* Sucrose is linked to PMI3515 [scrA] (relation type not given)
* Arbutin/Salicin is linked to PMI2226 [bglF] (relation type not given)
* Arbutin/Salicin/Cellobiose is linked to crr (relation type not given)
* N-Acetyl-D-galactosamine is linked to the complex of agaV + agaD + agaW + agaF (relation type not given)
* D-Galactosamine is linked to agaF (relation type not given)
* Nitrogen is linked to ptsN (relation type not given)
* alpha,alpha-Trehalose is linked to the complex of treB + crr (relation type not given)
* N-Acetylmuramate is linked to crr (relation type not given)
* Ascorbate is linked to the complex of PMI1775 [ulaA] + PMI1777 [ulaC] + PMI1776 [ulaB] (relation type not given)
* Cellobiose/Chitobiose is linked to the complex of chbC + chbB + chbA (relation type not given)

Genes
* ptsI (PMI1829): phosphoenolpyruvate-protein phosphotransferase [K08483; EC 2.7.3.9]
* hpr (PMI1828): PTS system phosphocarrier protein [K02784]
* crr (PMI1830): PTS family enzyme IIA component [K02777; EC 2.7.1.-]
* ptsG (PMI2292): glucose-specific PTS system, EIIBC component [K02779; EC 2.7.1.199]
* nagE (PMI0455): N-acetylglucosamine-specific PTS system, EIICBA component [K02804; EC 2.7.1.193]
* PMI2982: PTS system, EIIBC component [K02791; EC 2.7.1.199, 2.7.1.208]
* PMI3515: PTS system EIIBC component [K02810; EC 2.7.1.211]
* PMI2226: PTS system, IIabc component [K02757; EC 2.7.1.-]
* treB (PMI0291): trehalose-specific PTS system, EIIBC component [K02819; EC 2.7.1.201]
* chbA (PMI2954): N,N'-diacetylchitobiose-specific PTS system, EIIA component [K02759; EC 2.7.1.196, 2.7.1.205]
* chbB (PMI2956): N,N'-diacetylchitobiose-specific PTS system, EIIB component [K02760; EC 2.7.1.196, 2.7.1.205]
* chbC (PMI2955): N,N'-diacetylchitobiose-specific PTS system, EIIC component [K02761]
* agaF (PMI2135): putative N-acetylgalactosamine-specific PTS system, EIIA component [K02744; EC 2.7.1.-]
* agaV (PMI2138): putative N-acetylgalactosamine-specific PTS system, EIIB component [K02745; EC 2.7.1.-]
* agaW (PMI2137): putative N-acetylgalactosamine-specific PTS system, EIIC component [K02746]
* agaD (PMI2136): putative N-acetylgalactosamine-specific PTS system, EIID component [K02747]
* PMI1777: PTS system EIIA component [K02821; EC 2.7.1.194]
* PMI1776: PTS system EIIB component [K02822; EC 2.7.1.194]
* PMI1775: putative PTS system EIIC component [K03475]
* fruK (PMI2157): 1-phosphofructokinase [K00882; EC 2.7.1.56]
* ptsP (PMI2320): phosphoenolpyruvate-protein phosphotransferase [K08484; EC 2.7.3.9]
* ptsO (PMI3644): phosphocarrier protein [K08485]
* ptsN (PMI3646): nitrogen regulatory protein [includes: PTS system EIIA component] [K02806; EC 2.7.1.-]

Compounds on the reference map, across all species
Pyruvate; D-Glucose; Ascorbate; Phosphoenolpyruvate; Sucrose; D-Glucose 6-phosphate; D-Fructose; N-Acetyl-D-glucosamine; D-Mannose; Cellobiose; Maltose; Lactose; D-Mannose 6-phosphate; D-Glucosamine; D-Glucosamine 6-phosphate; N-Acetyl-D-glucosamine 6-phosphate; Mannitol; D-Mannitol 1-phosphate; alpha,alpha'-Trehalose 6-phosphate; Nitrogen; D-Sorbitol; beta-D-Glucoside; alpha,alpha-Trehalose; D-Fructose 1-phosphate; Sorbitol 6-phosphate; N-Acetyl-D-galactosamine; Phospho-beta-D-glucoside; Salicin; Sorbose; Galactitol; D-Galactosamine; N-Acetylmuramate; Sorbose 1-phosphate; Lactose 6'-phosphate; Maltose 6-phosphate; Arbutin; Arbutin 6-phosphate; Salicin 6-phosphate; Galactitol 1-phosphate; N-Acetyl-D-galactosamine 6-phosphate; D-Galactosamine 6-phosphate; 2-O-(alpha-D-Mannosyl)-D-glycerate; L-Ascorbate 6-phosphate; Sucrose 6-phosphate; N-Acetylmuramic acid 6-phosphate; 2-O-(6-Phospho-alpha-mannosyl)-D-glycerate

The pathway described above: Phosphotransferase system (PTS) - Proteus mirabilis HI4320
KEGG pathway pmr02060
Class: Environmental Information Processing > Membrane transport

The phosphoenolpyruvate (PEP)-dependent phosphotransferase system (PTS) is a major mechanism used by bacteria for uptake of carbohydrates, particularly hexoses, hexitols, and disaccharides, where the source of energy is from PEP. The PTS consists of two general components, enzyme I (EI) and histidine phosphocarrier protein (HPr), and of membrane-bound sugar specific permeases (enzymes II). Each enzyme II (EII) complex consists of one or two hydrophobic integral membrane domains (domains C and D) and two hydrophilic domains (domains A and B). EII complexes may exist as distinct proteins or as a single multidomain protein. The PTS catalyzes the uptake of carbohydrates and their conversion into their respective phosphoesters during transport. There are four successive phosphoryl transfers in the PTS. Initial autophosphorylation of EI, using PEP as a substrate, is followed by transfer of the phosphoryl group from EI to HPr. EIIA catalyzes the self-phosphoryl transfer from HPr after which the phosphoryl group is transferred to histidine or cysteine residues of EIIB. The sugar is transported through the membrane-bound EIIC and is phosphorylated by the appropriate sugar-specific EIIB.
